Cardiolipin Biosynthesis CL(20:4(5Z,8Z,11Z,14Z)/16:1(9Z)/18:2(9Z,11Z)/18:2(9Z,11Z)) (SMP0688862)

Organism: Rattus norvegicus
Category: Metabolite Pathway / Metabolic
Propagated by homology from SMP0236

Summary
Cardiolipin (CL) is an important component of the inner mitochondrial membrane where it constitutes about 20% of the total lipid composition. It is essential for the optimal function of numerous enzymes that are involved in mitochondrial energy metabolism (Wikipedia). Cardiolipin biosynthesis occurs mainly in the mitochondria, but there also exists an alternative synthesis route for CDP-diacylglycerol that takes place in the endoplasmic reticulum. This second route may supplement this pathway. All membrane-localized enzymes are coloured dark green in the image. First, dihydroxyacetone phosphate (or glycerone phosphate) from glycolysis is used by the cytosolic enzyme glycerol-3-phosphate dehydrogenase [NAD(+)] to synthesize sn-glycerol 3-phosphate. Second, the mitochondrial outer membrane enzyme glycerol-3-phosphate acyltransferase esterifies an acyl-group to the sn-1 position of sn-glycerol 3-phosphate to form 1-acyl-sn-glycerol 3-phosphate (lysophosphatidic acid or LPA). Third, the enzyme 1-acyl-sn-glycerol-3-phosphate acyltransferase converts LPA into phosphatidic acid (PA or 1,2-diacyl-sn-glycerol 3-phosphate) by esterifying an acyl-group to the sn-2 position of the glycerol backbone. PA is then transferred to the inner mitochondrial membrane to continue cardiolipin synthesis. Fourth, magnesium-dependent phosphatidate cytidylyltransferase catalyzes the conversion of PA into CDP-diacylglycerol. Fifth, CDP-diacylglycerol--glycerol-3-phosphate 3-phosphatidyltransferase synthesizes phosphatidylglycerophosphate (PGP). Sixth, phosphatidylglycerophosphatase and protein-tyrosine phosphatase dephosphorylates PGP to form phosphatidylglycerol (PG). Last, cardiolipin synthase catalyzes the synthesis of cardiolipin by transferring a phosphatidyl group from a second CDP-diacylglycerol to PG. It requires a divalent metal cation cofactor.

References
PMID 15057822, PMID 22673903, PMID 15489334, PMID 15632090